One subsystem of 762209.0 (lanl/friendlyNets), a genome-scale metabolic model of Bifidobacterium callitrichos: 13 reactions and 7 genes.
The model file names no subsystems; reactions are grouped by the subsystem or pathway that their identifiers have in BiGG, VMH, KEGG or MetaCyc, so a group may be only a fragment of its pathway.

- 2-C-methyl-D-erythritol4-phosphate + NADP ⇌ 1-deoxy-D-xylulose5-phosphate + NADPH + H+ in the cytosol. 1-Deoxy-D-xylulose-5-phosphate isomeroreductase (EC 1.1.1.267), encoded by dxr.
- CTP + 2-C-methyl-D-erythritol4-phosphate → PPi + 4--cytidine5-diphospho-2-C-methyl-D-erythritol in the cytosol. CTP: 2-C-Methyl-D-erythritol 4-phosphate cytidylyltransferase (EC 2.7.7.60), encoded by EMB92_RS05250.
- 4--cytidine5-diphospho-2-C-methyl-D-erythritol + ATP → ADP + H+ + 2-phospho-4--cytidine5-diphospho-2-C-methyl-D-erythritol in the cytosol. ATP:4-(Cytidine 5'-diphospho)-2-C-methyl-D-erythritol 2-phosphotransferase (EC 2.7.1.148), encoded by EMB92_RS06835.
- 2-phospho-4--cytidine5-diphospho-2-C-methyl-D-erythritol ⇌ 2-C-methyl-D-erythritol2-4-cyclodiphosphate + CMP in the cytosol. 2-Phospho-4-(cytidine 5'-diphospho)-2-C-methyl-D-erythritol CMP-lyase (cyclizing) (EC 4.6.1.12), encoded by ispF.
- 2 H+ + 2-C-methyl-D-erythritol2-4-cyclodiphosphate + 2 Reducedferredoxin → H2O + 1-Hydroxy-2-methyl-2-butenyl 4-diphosphate + 2 Oxidizedferredoxin in the cytosol. (E)-4-hydroxy-3-methylbut-2-en-1-yl-diphosphate:oxidized ferredoxinoxidoreductase (hydrating) (EC 1.17.7.1), no gene assigned.
- 1-Hydroxy-2-methyl-2-butenyl 4-diphosphate + NADH + H+ → DMAPP + H2O + NAD in the cytosol. 1-hydroxy-2-methyl-2-(E)-butenyl 4-diphosphate reductase (dmpp) (EC 1.17.1.2), encoded by WP_263390619.1.
- Isopentenyldiphosphate + DMAPP → Geranyldiphosphate + PPi + H+ in the cytosol. Dimethylallyl-diphosphate:isopentenyl-diphosphate (EC 2.5.1.1), no gene assigned.
- Isopentenyldiphosphate + Geranyldiphosphate → PPi + H+ + Farnesyldiphosphate in the cytosol. Geranyl-diphosphate:isopentenyl-diphosphate geranyltrans-transferase (EC 2.5.1.10), no gene assigned.
- Isopentenyldiphosphate + Farnesyldiphosphate → Geranylgeranyl diphosphate + PPi + H+ in the cytosol. trans,trans-Farnesyl-diphosphate:isopentenyl-diphosphate farnesyltranstransferase (EC 2.5.1.29), encoded by EMB92_RS01775.
- 4 Isopentenyldiphosphate + Farnesyldiphosphate → 4 PPi + 4 H+ + all-trans-Heptaprenyl diphosphate in the cytosol. (2E,6E)-farnesyl-diphosphate:isopentenyl-diphosphate farnesyltranstransferase (adding 4 isopentenyl units) (EC 2.5.1.30), no gene assigned.
- NADPH + H+ + 1-Hydroxy-2-methyl-2-butenyl 4-diphosphate → H2O + NADP + Isopentenyldiphosphate in the cytosol. isopentenyl-diphosphate:NAD(P)+ oxidoreductase (EC 1.17.1.2), encoded by WP_263390619.1.
- (2Z,6E)-Farnesyl diphosphate + 7 Isopentenyldiphosphate → (2Z,6Z,10Z,14Z,18Z,22Z,26Z,30Z,34E)-Decaprenyl diphosphate + 7 PPi + 7 H+ in the cytosol. (2Z,6E)-farnesyl-diphosphate:isopentenyl-diphosphate farnesylcistransferase (adding 7 isopentenyl units) (EC 2.5.1.86), encoded by EMB92_RS08605.
- 7 Isopentenyldiphosphate + trans,trans,cis-Geranylgeranyl diphosphate → 7 PPi + 7 H+ + Bactoprenyl diphosphate in the cytosol. (2E,6E)-farnesyl-diphosphate:isopentenyl-diphosphate cistransferase (adding 8 isopentenyl units) (EC 2.5.1.31), no gene assigned.

Genes: EMB92_RS01775, dxr, ispF, EMB92_RS06835, WP_263390619.1, EMB92_RS05250, EMB92_RS08605

Subsystem: Terpenoid backbone biosynthesis